One subsystem of SRR9219861.asm1 (Gibbons-Lab/2021_microbiome_course_data), a genome-scale metabolic model of an organism or community that the file does not name: 3 reactions and 4 genes.
The model file names no subsystems; reactions are grouped by the subsystem or pathway that their identifiers have in BiGG, VMH, KEGG or MetaCyc, so a group may be only a fragment of its pathway.

reaction | equation | compartment | EC | gene rule | PMID
D Galactosamine transport via PEPPyr  periplasm | D Galactosamine C6H13NO5 [periplasm] + Phosphoenolpyruvate [cytosol] → D Galactosamine 6 phosphate C6H14NO8P [cytosol] + Pyruvate [cytosol] | several | - | k141_73_77 and k141_73_78 and k141_81_38 | -
N Acetyl D Galactosamine 6 phosphate isomerase | D Galactosamine 6 phosphate C6H14NO8P + H2O → Ammonium + D-Tagatose 6-phosphate | cytosol | 5.3.1.- | k141_73_76 | -
Raffinose hydrolase | H2O + Raffinose → D-Fructose + Melibiose | periplasm | 3.2.1.26 | - | -

Subsystem: Alternate Carbon source